Gut microbiome atlas model msp_0427: Riboflavin metabolism
Organism: [Eubacterium] sp. CAG:786 (metagenomic species pangenome msp_0427)
5 reactions.
The model file names no subsystems; reactions are grouped by the subsystem or pathway that their identifiers have in BiGG, VMH, KEGG or MetaCyc, so a group may be only a fragment of its pathway.

reaction | equation | compartment | EC | gene rule | PMID
pyrimidine phosphatase | H2O + 5-Amino-6--5-phosphoribitylaminouracil => Phosphate + H+ + 4--1-D-Ribitylamino-5-aminouracil | cytosol | 3.1.3.- | - | -
6,7-Dimethyl-8-(1-D-ribityl)lumazine:6,7-dimethyl-8-(1-D-ribityl) | 4--1-D-Ribitylamino-5-aminouracil + 3-4-dihydroxy-2-butanone4-phosphate <=> 2 H2O + Phosphate + H+ + 6-7-Dimethyl-8--1-D-ribityllumazine | cytosol | 2.5.1.9 | - | -
ATP:FMN adenylyltransferase | ATP + FMN => PPi + FAD | cytosol | 2.7.7.2 | - | -
Riboflavin-5-phosphate phosphohydrolase (acid optimum) | H2O + FMN => Phosphate + H+ + Riboflavin | cytosol | 3.1.3.2 | - | -
ATP:riboflavin 5'-phosphotransferase | ATP + Riboflavin => ADP + FMN | cytosol | 2.7.1.26 | - | -